Path2Models BMID000000141048: Atrazine degradation
Organism: Yersinia pestis (strain Z176003)
1 reaction and 3 genes.
The model assigns no subsystems; reactions are grouped by the KEGG pathway of their KEGG reaction, so a group may be only a fragment of its pathway. Arrows are two-way because the pipeline did not curate directions.

- 2 H(+) + urea + H2O ⇌ CO(2) + 2 NH4(+) in the intracellular. Urea amidohydrolase (EC 3.5.1.5), encoded by YPZ3_2349 or YPZ3_2350 or YPZ3_2351.

Genes: YPZ3_2349, YPZ3_2350, YPZ3_2351